One subsystem of Model Exported from COBRA Toolbox (emilpaulitz/PCM), a genome-scale metabolic model of an organism or community that the file does not name: 5 reactions and 1 gene.

reaction | equation | compartment | EC | gene rule | PMID
NAD+ phosphohydrolase | H2O, water + NAD+ + 0.00900115 prot_Q94A82 → Adenosine 5-monophosphate + 2 H+, proton + Nicotinamide D-ribonucleotide | chloroplast | 3.6.1.22, 3.6.1.9 | At5g20070 | -
nicotinamide amidohydrolase | H2O, water + H+, proton + Nicotinamide + 0.447825 prot_standard → Nicotinate + Ammonia | chloroplast | 3.5.1.19 | - | -
5-phospho-alpha-D-ribose 1-diphosphate:nicotinate ligase (ADP, diphosphate-forming) | H2O, water + Adenosine 5-triphosphate + Nicotinate + 5-Phosphoribosyl 1-pyrophosphate + 0.447825 prot_standard → Adenosine 5-diphosphate + Orthophosphate + Diphosphate, Pyrophosphate + H+, proton + Nicotinic acid ribonucleotide | chloroplast | 6.3.4.21 | - | -
ATP:nicotinamide-nucleotide adenylyltransferase | Adenosine 5-triphosphate + H+, proton + Nicotinic acid ribonucleotide + 0.447825 prot_standard → Diphosphate, Pyrophosphate + Deamino-NAD+ | chloroplast | 2.7.7.1, 2.7.7.18 | - | -
deamido-NAD+:L-glutamine amido-ligase (AMP-forming) | H2O, water + Adenosine 5-triphosphate + Glutamine + Deamino-NAD+ + 0.447825 prot_standard → Adenosine 5-monophosphate + Diphosphate, Pyrophosphate + Glutamate + H+, proton + NAD+ | chloroplast | 6.3.5.1 | - | -

Subsystem: MetaCyc:NAD salvage (plants)